SRR9220446.asm1 (Gibbons-Lab/2021_microbiome_course_data): Transport, Outer Membrane Porin (part 1 of 2)
Organism: an organism or community that the file does not name
282 reactions and 11 genes.
The model file names no subsystems; reactions are grouped by the subsystem or pathway that their identifiers have in BiGG, VMH, KEGG or MetaCyc, so a group may be only a fragment of its pathway.

- (R)-Propane-1,2-diol [extracellular space] <-> (R)-Propane-1,2-diol [periplasm]. (R)-Propane-1,2-diol transport via diffusion (extracellular to periplasm), encoded by k141_115_62 or k141_121_16 or k141_15_65 or k141_64_245. MetaNetX MNXR94683.
- (S)-Propane-1,2-diol [extracellular space] <-> (S)-Propane-1,2-diol [periplasm]. (S)-Propane-1,2-diol transport via diffusion (extracellular to periplasm), encoded by k141_115_62 or k141_121_16 or k141_15_65 or k141_64_245. MetaNetX MNXR94684.
- 2',3'-Cyclic AMP [extracellular space] <-> 2',3'-Cyclic AMP [periplasm]. 23cAMP transport via diffusion (extracellular to periplasm), encoded by k141_115_62 or k141_121_16 or k141_15_65 or k141_64_245. MetaNetX MNXR94718.
- 2',3'-Cyclic CMP [extracellular space] <-> 2',3'-Cyclic CMP [periplasm]. 23cCMP transport via diffusion (extracellular to periplasm), encoded by k141_115_62 or k141_121_16 or k141_15_65 or k141_64_245. MetaNetX MNXR94720.
- 2',3'-Cyclic GMP [extracellular space] <-> 2',3'-Cyclic GMP [periplasm]. 23cGMP transport via diffusion (extracellular to periplasm), encoded by k141_115_62 or k141_121_16 or k141_15_65 or k141_64_245. MetaNetX MNXR94721.
- 2',3'-Cyclic UMP [extracellular space] <-> 2',3'-Cyclic UMP [periplasm]. 23cUMP transport via diffusion (extracellular to periplasm), encoded by k141_115_62 or k141_121_16 or k141_15_65 or k141_64_245. MetaNetX MNXR94726.
- 2,3-diaminopropionate [extracellular space] <-> 2,3-diaminopropionate [periplasm]. 2,3-diaminopropionate transport via diffusion, encoded by k141_115_62 or k141_121_16 or k141_15_65 or k141_64_245. MetaNetX MNXR94728.
- Meso-2,6-Diaminoheptanedioate [extracellular space] <-> Meso-2,6-Diaminoheptanedioate [periplasm]. Meso-2,6-Diaminoheptanedioate transport via diffusion (extracellular to periplasm), encoded by k141_115_62 or k141_121_16 or k141_15_65 or k141_64_245. MetaNetX MNXR94741.
- D-Glycerate 2-phosphate [extracellular space] <-> D-Glycerate 2-phosphate [periplasm]. D Glycerate 2 phosphate transport via diffusion extracellular to periplasm, encoded by k141_115_62 or k141_121_16 or k141_15_65 or k141_64_245. MetaNetX MNXR94826.
- 3,4-Dihydroxyphenylacetaldehyde [extracellular space] <-> 3,4-Dihydroxyphenylacetaldehyde [periplasm]. Dihydroxyphenylacetaldehyde transport via diffusion (extracellular to periplasm), encoded by k141_115_62 or k141_121_16 or k141_15_65 or k141_64_245. MetaNetX MNXR94848.
- 3 AMP [extracellular space] <-> 3 AMP [periplasm]. 3AMP transport via diffusion (extracellular to periplasm), encoded by k141_115_62 or k141_121_16 or k141_15_65 or k141_64_245. MetaNetX MNXR94857.
- 3 CMP [extracellular space] <-> 3 CMP [periplasm]. 3CMP transport via diffusion (extracellular to periplasm), encoded by k141_115_62 or k141_121_16 or k141_15_65 or k141_64_245. MetaNetX MNXR94861.
- Guanosine 3 phosphate [extracellular space] <-> Guanosine 3 phosphate [periplasm]. 3GMP transport via diffusion (extracellular to periplasm), encoded by k141_115_62 or k141_121_16 or k141_15_65 or k141_64_245. MetaNetX MNXR94868.
- L-alanine-D-glutamate-meso-2,6-diaminoheptanedioate [extracellular space] <-> L-alanine-D-glutamate-meso-2,6-diaminoheptanedioate [periplasm]. LalaDgluMdap (tripeptide) transport via diffusion (extracellular to periplasm), encoded by k141_115_62 or k141_121_16 or k141_15_65 or k141_64_245. MetaNetX MNXR94971.
- 3-Phospho-D-glycerate [extracellular space] <-> 3-Phospho-D-glycerate [periplasm]. 3 Phospho D glycerate transport via diffusion extracellular to periplasm, encoded by k141_115_62 or k141_121_16 or k141_15_65 or k141_64_245. MetaNetX MNXR94974.
- 3 UMP [extracellular space] <-> 3 UMP [periplasm]. 3UMP transport via diffusion (extracellular to periplasm), encoded by k141_115_62 or k141_121_16 or k141_15_65 or k141_64_245. MetaNetX MNXR94983.
- 3 Hydroxyphenylacetic acid C8H8O3 [extracellular space] <-> 3 Hydroxyphenylacetic acid C8H8O3 [periplasm]. 3 hydroxyphenylacetic acid transport via diffusion extracellular to periplasm, encoded by k141_115_62 or k141_121_16 or k141_15_65 or k141_64_245. MetaNetX MNXR94986.
- 4-Hydroxyphenylacetaldehyde [extracellular space] <-> 4-Hydroxyphenylacetaldehyde [periplasm]. 4-hydroxyphenylacetaldehyde transport via diffusion (extracellular to periplasm), encoded by k141_115_62 or k141_121_16 or k141_15_65 or k141_64_245. MetaNetX MNXR95017.
- L-alanine-D-glutamate-meso-2,6-diaminoheptanedioate-D-alanine [extracellular space] <-> L-alanine-D-glutamate-meso-2,6-diaminoheptanedioate-D-alanine [periplasm]. LalaDgluMdapDala (pentapeptide) transport via diffusion (extracellular to periplasm), encoded by k141_115_62 or k141_121_16 or k141_15_65 or k141_64_245. MetaNetX MNXR95051.
- 4 Hydroxyphenylacetic acid C8H8O3 [extracellular space] <-> 4 Hydroxyphenylacetic acid C8H8O3 [periplasm]. 4 hydroxyphenylacetate transport via diffusion extracellular to periplasm, encoded by k141_115_62 or k141_121_16 or k141_15_65 or k141_64_245. Rhea 33175, 33176; MetaNetX MNXR137954.
- 5-Dehydro-D-gluconate [extracellular space] <-> 5-Dehydro-D-gluconate [periplasm]. 5-Dehydro-D-gluconate transport via diffusion (extracellular to periplasm), encoded by k141_115_62 or k141_121_16 or k141_15_65 or k141_64_245. MetaNetX MNXR95067.
- 5-Methylthio-D-ribose [extracellular space] <-> 5-Methylthio-D-ribose [periplasm]. 5-Methylthio-D-ribose transport via proton diffusion (extracellular to periplasm), encoded by k141_115_62 or k141_121_16 or k141_15_65 or k141_64_245. Rhea 34955, 34956; MetaNetX MNXR95091.
- 4-Aminobutanoate [extracellular space] <-> 4-Aminobutanoate [periplasm]. 4-aminobutyrate transport via diffusion (extracellular to periplasm), encoded by k141_115_62 or k141_121_16 or k141_15_65 or k141_64_245. Rhea 35035, 35036; MetaNetX MNXR94993.
- Acetoacetate [extracellular space] <-> Acetoacetate [periplasm]. Acetoacetate transport via diffusion (extracellular to periplasm), encoded by k141_115_62 or k141_121_16 or k141_15_65 or k141_64_245. Rhea 29751, 29752; MetaNetX MNXR95208.
- Acetaldehyde [extracellular space] <-> Acetaldehyde [periplasm]. Acetaldehyde transport via diffusion (extracellular to periplasm), encoded by k141_115_62 or k141_121_16 or k141_15_65 or k141_64_245. MetaNetX MNXR95212.
- N-Acetyl-D-galactosamine 1-phosphate [extracellular space] <-> N-Acetyl-D-galactosamine 1-phosphate [periplasm]. N-acetyl-D-galactosamine 1-phosphate transport via diffusion (extracellular to periplasm), encoded by k141_115_62 or k141_121_16 or k141_15_65 or k141_64_245. MetaNetX MNXR95234.
- N-Acetyl-D-galactosamine [extracellular space] <-> N-Acetyl-D-galactosamine [periplasm]. N-acetyl-D-galactosamine transport via diffusion (extracellular to periplasm), encoded by k141_115_62 or k141_121_16 or k141_15_65 or k141_64_245. MetaNetX MNXR95244.
- N-Acetyl-D-glucosamine 1-phosphate [extracellular space] <-> N-Acetyl-D-glucosamine 1-phosphate [periplasm]. N-acetyl-D-glucosamine 1-phosphate transport via diffusion (extracellular to periplasm), encoded by k141_115_62 or k141_121_16 or k141_15_65 or k141_64_245. MetaNetX MNXR95246.
- N-Acetyl-D-glucosamine [extracellular space] <-> N-Acetyl-D-glucosamine [periplasm]. N-Acetyl-D-glucosamine transport via diffusion (extracellular to periplasm), encoded by k141_115_62 or k141_121_16 or k141_15_65 or k141_64_245. MetaNetX MNXR95252.
- N-Acetyl-D-mannosamine [extracellular space] <-> N-Acetyl-D-mannosamine [periplasm]. N-acetyl-D-mannosamine transport via diffusion (extracellular to periplasm), encoded by k141_115_62 or k141_121_16 or k141_15_65 or k141_64_245. MetaNetX MNXR95277.
- N-Acetylmuramate [extracellular space] -> N-Acetylmuramate [periplasm]. N-acetylmuramate transport via diffusion (extracellular to periplasm), encoded by k141_115_62 or k141_121_16 or k141_15_65 or k141_64_245. MetaNetX MNXR95279.
- Cis-Aconitate [extracellular space] <-> Cis-Aconitate [periplasm]. Cisaconitat transport via diffusion extracellular to periplasm, encoded by k141_115_62 or k141_121_16 or k141_15_65 or k141_64_245. MetaNetX MNXR95381.
- O-Acetyl-L-serine [extracellular space] <-> O-Acetyl-L-serine [periplasm]. O-Acetyl-L-serine transport via diffusion (extracellular to periplasm), encoded by k141_115_62 or k141_121_16 or k141_15_65 or k141_64_245. Rhea 29659, 29660; MetaNetX MNXR95416.
- Acetate [extracellular space] <-> Acetate [periplasm]. Acetate transport via diffusion (extracellular to periplasm), encoded by k141_115_62 or k141_121_16 or k141_15_65 or k141_64_245. Rhea 27814, 27815; MetaNetX MNXR95431.
- Adenine [extracellular space] <-> Adenine [periplasm]. Adenine transport via diffusion (extracellular to periplasm), encoded by k141_115_62 or k141_121_16 or k141_15_65 or k141_64_245. MetaNetX MNXR95445.
- 2-Aminoethylphosphonate [extracellular space] <-> 2-Aminoethylphosphonate [periplasm]. AEP transport via diffusion extracellular to periplasm, encoded by k141_115_62 or k141_121_16 or k141_15_65 or k141_64_245. MetaNetX MNXR95499.
- Agmatine [extracellular space] <-> Agmatine [periplasm]. Agmatine transport via diffusion (extracellular to periplasm), encoded by k141_115_62 or k141_121_16 or k141_15_65 or k141_64_245. MetaNetX MNXR95556.
- Aminoimidazole-riboside [extracellular space] <-> Aminoimidazole-riboside [periplasm]. Aminoimidazole riboside transport via diffusion extracellular to periplasm, encoded by k141_115_62 or k141_121_16 or k141_15_65 or k141_64_245. MetaNetX MNXR95648.
- 2-Oxoglutarate [extracellular space] <-> 2-Oxoglutarate [periplasm]. Alpha-ketoglutarate transport via diffusion (extracellular to periplasm), encoded by k141_115_62 or k141_121_16 or k141_15_65 or k141_64_245. MetaNetX MNXR95663.
- D-Alanyl-D-alanine [extracellular space] <-> D-Alanyl-D-alanine [periplasm]. D-alanyl-D-alanine (DalaDala) transport via diffusion (extracellular to periplasm), encoded by k141_115_62 or k141_121_16 or k141_15_65 or k141_64_245. MetaNetX MNXR95679.
- L-Alanine [extracellular space] <-> L-Alanine [periplasm]. L-alanine transport via diffusion (extracellular to periplasm), encoded by k141_115_62 or k141_121_16 or k141_15_65 or k141_64_245. MetaNetX MNXR95706.
- Allantoin [extracellular space] <-> Allantoin [periplasm]. Allantoin transport via diffusion (extracellular to periplasm), encoded by k141_115_62 or k141_121_16 or k141_15_65 or k141_64_245. MetaNetX MNXR95771.
- D-Allose [extracellular space] <-> D-Allose [periplasm]. Allose transport via diffusion (extracellular to periplasm), encoded by k141_115_62 or k141_121_16 or k141_15_65 or k141_64_245. MetaNetX MNXR95776.
- AMP [extracellular space] <-> AMP [periplasm]. AMP transport via diffusion (extracellular to periplasm), encoded by k141_115_62 or k141_121_16 or k141_15_65 or k141_64_245. MetaNetX MNXR95830.
- N-Acetyl-D-glucosamine(anhydrous)N-Acetylmuramic acid [extracellular space] <-> N-Acetyl-D-glucosamine(anhydrous)N-Acetylmuramic acid [periplasm]. GlcNAc-anhMurNAc transport via diffusion (extracellular to periplasm), encoded by k141_115_62 or k141_121_16 or k141_15_65 or k141_64_245. MetaNetX MNXR95839.
- Arbutin [extracellular space] -> Arbutin [periplasm]. Arbutin transport via diffusion (extracellular to periplasm), encoded by k141_115_62 or k141_121_16 or k141_15_65 or k141_64_245. Rhea 35023, 35024; MetaNetX MNXR95933.
- L-Arabinose [extracellular space] <-> L-Arabinose [periplasm]. L-arabinose transport via diffusion (extracellular to periplasm), encoded by k141_115_62 or k141_121_16 or k141_15_65 or k141_64_245. MetaNetX MNXR95913.
- L-Arginine [extracellular space] <-> L-Arginine [periplasm]. L-arginine transport via diffusion (extracellular to periplasm), encoded by k141_115_62 or k141_121_16 or k141_15_65 or k141_64_245. Rhea 32143, 32144; MetaNetX MNXR95951.
- L-Ascorbate [extracellular space] <-> L-Ascorbate [periplasm]. L-ascorbate transport via diffusion (extracellular to periplasm), encoded by k141_115_62 or k141_121_16 or k141_15_65 or k141_64_245. MetaNetX MNXR138070.
- L-Asparagine [extracellular space] <-> L-Asparagine [periplasm]. L-asparagine transport via diffusion (extracellular to periplasm), encoded by k141_115_62 or k141_121_16 or k141_15_65 or k141_64_245. MetaNetX MNXR96069.
- Arsenite [extracellular space] <-> Arsenite [periplasm]. Arsenite transport via diffusion (extracellular to periplasm), encoded by k141_115_62 or k141_121_16 or k141_15_65 or k141_64_245. MetaNetX MNXR96073.
- L-Aspartate [extracellular space] <-> L-Aspartate [periplasm]. L-aspartate transport via diffusion (extracellular to periplasm), encoded by k141_115_62 or k141_121_16 or k141_15_65 or k141_64_245. MetaNetX MNXR96107.
- Beta-Alanine [extracellular space] <-> Beta-Alanine [periplasm]. Beta-alanine transport via diffusion (extracellular to periplasm), encoded by k141_115_62 or k141_121_16 or k141_15_65 or k141_64_245. MetaNetX MNXR95682.
- Butanesulfonate [extracellular space] <-> Butanesulfonate [periplasm]. Butanesulfonate transport via diffusion (extracellular to periplasm), encoded by k141_115_62 or k141_121_16 or k141_15_65 or k141_64_245. MetaNetX MNXR96351.
- Butyrate (n-C4:0) [extracellular space] <-> Butyrate (n-C4:0) [periplasm]. Butyrate transport via diffusion (extracellular to periplasm), encoded by k141_115_62 or k141_121_16 or k141_15_65 or k141_64_245. MetaNetX MNXR96352.
- Calcium [extracellular space] <-> Calcium [periplasm]. Calcium (Ca+2) transport via diffusion (extracellular to periplasm) (EC 3.6.3.8), encoded by k141_115_62 or k141_121_16 or k141_15_65 or k141_64_245. Rhea 29671, 29672; MetaNetX MNXR96436.
- Cadmium [extracellular space] <-> Cadmium [periplasm]. Cadmium (Cd+2) transport via diffusion (extracellular to periplasm), encoded by k141_115_62 or k141_121_16 or k141_15_65 or k141_64_245. Rhea 28707, 28708; MetaNetX MNXR96499.
- Cys Gly [extracellular space] <-> Cys Gly [periplasm]. L-Cysteinylglycine transport via diffusion (extracellular to periplasm), encoded by k141_115_62 or k141_121_16 or k141_15_65 or k141_64_245. MetaNetX MNXR96658.
- Choline [extracellular space] <-> Choline [periplasm]. Choline transport via diffusion (extracellular to periplasm), encoded by k141_115_62 or k141_121_16 or k141_15_65 or k141_64_245. Rhea 32751, 32752; MetaNetX MNXR96693.
- N,N'-diacetylchitobiose [extracellular space] <-> N,N'-diacetylchitobiose [periplasm]. Chitobiose transport via diffusion (extracellular to periplasm), encoded by k141_115_62 or k141_121_16 or k141_15_65 or k141_34_169 or k141_64_245. MetaNetX MNXR138171.
- Citrate [extracellular space] <-> Citrate [periplasm]. Citrate transport via diffusion (extracellular to periplasm), encoded by k141_115_62 or k141_121_16 or k141_15_65 or k141_64_245. Rhea 33183, 33184; MetaNetX MNXR96756.
- Cellobiose [extracellular space] <-> Cellobiose [periplasm]. Cellobiose transport transport via diffusion extracellular to periplasm, encoded by k141_115_62 or k141_121_16 or k141_15_65 or k141_64_245. MetaNetX MNXR96760.
- Chloride [extracellular space] <-> Chloride [periplasm]. Chloride (Cl-1) transport via diffusion (extracellular to periplasm), encoded by k141_115_62 or k141_121_16 or k141_15_65 or k141_64_245. Rhea 29823, 29824; MetaNetX MNXR96797.
- CMP [extracellular space] <-> CMP [periplasm]. CMP transport via diffusion (extracellular to periplasm), encoded by k141_115_62 or k141_121_16 or k141_15_65 or k141_64_245. MetaNetX MNXR96806.
- Chloramphenicol [extracellular space] <-> Chloramphenicol [periplasm]. Chloramphenicol transport via diffusion (extracellular to periplasm), encoded by k141_115_62 or k141_121_16 or k141_15_65 or k141_64_245. Rhea 35287, 35288; MetaNetX MNXR96808.
- CO2 [extracellular space] <-> CO2 [periplasm]. CO2 transport via diffusion (extracellular to periplasm), encoded by k141_115_62 or k141_121_16 or k141_15_65 or k141_64_245 (can also be spontaneous). MetaNetX MNXR96810.
- Co2+ [extracellular space] <-> Co2+ [periplasm]. Cobalt (Co+2) transport via diffusion (extracellular to periplasm), encoded by k141_115_62 or k141_121_16 or k141_15_65 or k141_64_245. Rhea 28578, 28579; MetaNetX MNXR96821.
- L-Carnitine [extracellular space] <-> L-Carnitine [periplasm]. L-carnitine transport via diffusion (extracellular to periplasm), encoded by k141_115_62 or k141_121_16 or k141_15_65 or k141_64_245. Rhea 34959, 34960; MetaNetX MNXR96906.
- Cytosine [extracellular space] <-> Cytosine [periplasm]. Cytosine transport via diffusion (extracellular to periplasm), encoded by k141_115_62 or k141_121_16 or k141_15_65 or k141_64_245. MetaNetX MNXR96928.
- Copper [extracellular space] <-> Copper [periplasm]. Copper (Cu+2) transport via diffusion (extracellular to periplasm), encoded by k141_115_62 or k141_121_16 or k141_15_65 or k141_64_245. Rhea 28703, 28704; MetaNetX MNXR96951.
- Cu+ [extracellular space] <-> Cu+ [periplasm]. Copper (Cu+1) transport via diffusion (extracellular to periplasm), encoded by k141_115_62 or k141_121_16 or k141_15_65 or k141_64_245. MetaNetX MNXR96954.
- Hydrogen cyanide [extracellular space] <-> Hydrogen cyanide [periplasm]. Cyanide transport via diffusion (extracellular to periplasm), encoded by k141_115_62 or k141_121_16 or k141_15_65 or k141_64_245. MetaNetX MNXR96957.
- Cyanate [extracellular space] <-> Cyanate [periplasm]. Cyanate transport via diffusion (extracellular to periplasm), encoded by k141_115_62 or k141_121_16 or k141_15_65 or k141_64_245. MetaNetX MNXR96963.
- D-Cysteine [extracellular space] <-> D-Cysteine [periplasm]. D-cysteine transport via diffusion (extracellular to periplasm), encoded by k141_115_62 or k141_121_16 or k141_15_65 or k141_64_245. MetaNetX MNXR96997.
- L-Cysteine [extracellular space] <-> L-Cysteine [periplasm]. L-cysteine transport via diffusion (extracellular to periplasm), encoded by k141_115_62 or k141_121_16 or k141_15_65 or k141_64_245. Rhea 29655, 29656; MetaNetX MNXR97029.
- Cytidine [extracellular space] <-> Cytidine [periplasm]. Cytidine transport via diffusion (extracellular to periplasm), encoded by k141_115_62 or k141_121_16 or k141_15_65 or k141_64_245. MetaNetX MNXR97043.
- D-Alanine [extracellular space] <-> D-Alanine [periplasm]. D-Alanine transport via diffusion (extracellular to periplasm), encoded by k141_115_62 or k141_121_16 or k141_15_65 or k141_64_245. MetaNetX MNXR95702.
- DAMP [extracellular space] <-> DAMP [periplasm]. DAMP transport via diffusion (extracellular to periplasm), encoded by k141_115_62 or k141_121_16 or k141_15_65 or k141_64_245. MetaNetX MNXR97136.
- 1,5-Diaminopentane [extracellular space] <-> 1,5-Diaminopentane [periplasm]. 1,5-Diaminopentane transport via diffusion (extracellular to periplasm), encoded by k141_115_62 or k141_121_16 or k141_15_65 or k141_64_245. MetaNetX MNXR97147.
- D Arabinose [extracellular space] <-> D Arabinose [periplasm]. D-arabinose transport via diffusion (extracellular to periplasm), encoded by k141_115_62 or k141_121_16 or k141_15_65 or k141_64_245. MetaNetX MNXR95912.
- Decanoate (n-C10:0) [extracellular space] <-> Decanoate (n-C10:0) [periplasm]. Decanoate transport via diffusion (extracellular to periplasm), encoded by k141_115_62 or k141_121_16 or k141_15_65 or k141_64_245. MetaNetX MNXR97181.
- DCMP [extracellular space] <-> DCMP [periplasm]. DCMP transport via diffusion (extracellular to periplasm), encoded by k141_115_62 or k141_121_16 or k141_15_65 or k141_64_245. MetaNetX MNXR97186.
- 2-Dehydro-3-deoxy-D-gluconate [extracellular space] <-> 2-Dehydro-3-deoxy-D-gluconate [periplasm]. 2-dehydro-3-deoxy-D-gluconate transport via diffusion (extracellular to periplasm), encoded by k141_115_62 or k141_121_16 or k141_15_65 or k141_64_245. MetaNetX MNXR138208.
- DGMP [extracellular space] <-> DGMP [periplasm]. DGMP transport via diffusion (extracellular to periplasm), encoded by k141_115_62 or k141_121_16 or k141_15_65 or k141_64_245. MetaNetX MNXR97322.
- Deoxyguanosine [extracellular space] <-> Deoxyguanosine [periplasm]. Deoxyguanosine transport via diffusion (extracellular to periplasm), encoded by k141_115_62 or k141_121_16 or k141_15_65 or k141_64_245. MetaNetX MNXR97324.
- Dihydroxyacetone [extracellular space] <-> Dihydroxyacetone [periplasm]. Dihydroxyacetone transport via diffusion (extracellular to periplasm), encoded by k141_115_62 or k141_121_16 or k141_15_65 or k141_64_245. MetaNetX MNXR97367.
- DIMP C10H12N4O7P [extracellular space] <-> DIMP C10H12N4O7P [periplasm]. DIMP transport via diffusion (extracellular to periplasm), encoded by k141_115_62 or k141_121_16 or k141_15_65 or k141_64_245. MetaNetX MNXR97463.
- Deoxyinosine [extracellular space] <-> Deoxyinosine [periplasm]. Deoxyinosine transport via diffusion (extracellular to periplasm), encoded by k141_115_62 or k141_121_16 or k141_15_65 or k141_64_245. MetaNetX MNXR97466.
- Dimethyl sulfoxide [extracellular space] <-> Dimethyl sulfoxide [periplasm]. Dimethyl sulfoxide transport via diffusion (extracellular to periplasm), encoded by k141_115_62 or k141_121_16 or k141_15_65 or k141_64_245. Rhea 29699, 29700; MetaNetX MNXR97533.
- Dimethyl sulfide [extracellular space] <-> Dimethyl sulfide [periplasm]. Dimethyl sulfide transport via diffusion (extracellular to periplasm), encoded by k141_115_62 or k141_121_16 or k141_15_65 or k141_64_245. MetaNetX MNXR97534.
- Dopamine [extracellular space] <-> Dopamine [periplasm]. Dopamine transport via diffusion (extracellular to periplasm), encoded by k141_115_62 or k141_121_16 or k141_15_65 or k141_64_245. MetaNetX MNXR97758.
- Doxorubicin [extracellular space] <-> Doxorubicin [periplasm]. Doxorubicin transport via diffusion (extracellular to periplasm), encoded by k141_115_62 or k141_121_16 or k141_15_65 or k141_64_245. Rhea 35079, 35080; MetaNetX MNXR97760.
- Deoxyribose [extracellular space] <-> Deoxyribose [periplasm]. Deoxyribose transport via diffusion extracellular to periplasm, encoded by k141_115_62 or k141_121_16 or k141_15_65 or k141_64_245. MetaNetX MNXR97783.
- D-Serine [extracellular space] <-> D-Serine [periplasm]. D-serine transport via diffusion (extracellular to periplasm), encoded by k141_115_62 or k141_121_16 or k141_15_65 or k141_64_245. Rhea 29455, 29456; MetaNetX MNXR97799.
- DTMP [extracellular space] <-> DTMP [periplasm]. DTMP transport via diffusion (extracellular to periplasm), encoded by k141_115_62 or k141_121_16 or k141_15_65 or k141_64_245. MetaNetX MNXR97806.
- DUMP [extracellular space] <-> DUMP [periplasm]. DUMP transport via diffusion (extracellular to periplasm), encoded by k141_115_62 or k141_121_16 or k141_15_65 or k141_64_245. MetaNetX MNXR97813.
- D-Lactate [extracellular space] <-> D-Lactate [periplasm]. D-lactate transport via diffusion (extracellular to periplasm), encoded by k141_115_62 or k141_121_16 or k141_15_65 or k141_64_245. MetaNetX MNXR97840.
- Ethanolamine [extracellular space] <-> Ethanolamine [periplasm]. Ethanolamine transport via diffusion (extracellular), encoded by k141_115_62 or k141_121_16 or k141_15_65 or k141_64_245. Rhea 32747, 32748; MetaNetX MNXR97974.
- Ethanesulfonate [extracellular space] <-> Ethanesulfonate [periplasm]. Ethanesulfonate transport via diffusion (extracellular to periplasm), encoded by k141_115_62 or k141_121_16 or k141_15_65 or k141_64_245. MetaNetX MNXR97978.
- Ethanol [extracellular space] <-> Ethanol [periplasm]. Ethanol transport via diffusion (extracellular to periplasm), encoded by k141_115_62 or k141_121_16 or k141_15_65 or k141_64_245. Rhea 35267, 35268; MetaNetX MNXR97980.
- D-Fructose 6-phosphate [extracellular space] <-> D-Fructose 6-phosphate [periplasm]. Fructose 6-phosphate transport via diffusion (extracellular to periplasm), encoded by k141_115_62 or k141_121_16 or k141_15_65 or k141_64_245. MetaNetX MNXR99076.
- Formaldehyde [extracellular space] <-> Formaldehyde [periplasm]. Formaldehyde transport via diffusion (extracellular to periplasm), encoded by k141_115_62 or k141_121_16 or k141_15_65 or k141_64_245. MetaNetX MNXR99238.
- Fe2+ [extracellular space] <-> Fe2+ [periplasm]. Iron (II) transport via diffusion (extracellular to periplasm), encoded by k141_115_62 or k141_121_16 or k141_15_65 or k141_19_130 or k141_64_245. Rhea 28486, 28487; MetaNetX MNXR99505.
- Iron (Fe3+) [extracellular space] <-> Iron (Fe3+) [periplasm]. Iron (III) transport via diffusion (extracellular to periplasm), encoded by k141_115_62 or k141_121_16 or k141_15_65 or k141_64_245. Rhea 34971, 34972; MetaNetX MNXR99522.
- Formamide [extracellular space] <-> Formamide [periplasm]. Formamide transport via diffusion extracellular to periplasm, encoded by k141_115_62 or k141_121_16 or k141_15_65 or k141_64_245. MetaNetX MNXR99611.
- Formate [extracellular space] <-> Formate [periplasm]. Formate transport via diffusion (extracellular to periplasm), encoded by k141_115_62 or k141_121_16 or k141_15_65 or k141_64_245. Rhea 29679, 29680; MetaNetX MNXR99620.
- D-Fructuronate [extracellular space] <-> D-Fructuronate [periplasm]. D-fructuronate transport via diffusion (extracellular), encoded by k141_115_62 or k141_121_16 or k141_15_65 or k141_64_245. MetaNetX MNXR99659.
- D-Fructose [extracellular space] <-> D-Fructose [periplasm]. D-fructose transport via diffusion (extracellular to periplasm), encoded by k141_115_62 or k141_121_16 or k141_15_65 or k141_64_245. MetaNetX MNXR99663.
- L-Fucose [extracellular space] <-> L-Fucose [periplasm]. L-fucose transport via diffusion (extracellular to periplasm), encoded by k141_115_62 or k141_121_16 or k141_15_65 or k141_64_245. MetaNetX MNXR99704.
- Fumarate [extracellular space] <-> Fumarate [periplasm]. Fumarate transport via diffusion (extracellular to periplasm), encoded by k141_115_62 or k141_121_16 or k141_15_65 or k141_64_245. MetaNetX MNXR99715.
- Fusidic acid [extracellular space] <-> Fusidic acid [periplasm]. Fusidic acid transport via diffusion (extracellular to periplasm), encoded by k141_115_62 or k141_121_16 or k141_15_65 or k141_64_245. Rhea 35103, 35104; MetaNetX MNXR99717.
- D-Glucose 1-phosphate [extracellular space] <-> D-Glucose 1-phosphate [periplasm]. D-glucose 1-phosphate transport via diffusion, encoded by k141_115_62 or k141_121_16 or k141_15_65 or k141_64_245. MetaNetX MNXR99849.
- Sn-Glycero-3-phosphocholine [extracellular space] <-> Sn-Glycero-3-phosphocholine [periplasm]. Glycero-3-phosphocholine transport via diffusion (extracellular to periplasm), encoded by k141_115_62 or k141_121_16 or k141_15_65 or k141_64_245. Rhea 32911, 32912; MetaNetX MNXR99874.
- Sn-Glycero-3-phosphoethanolamine [extracellular space] <-> Sn-Glycero-3-phosphoethanolamine [periplasm]. Glycero-3-phosphoethanolamine transport via diffusion (extracellular to periplasm), encoded by k141_115_62 or k141_121_16 or k141_15_65 or k141_64_245. MetaNetX MNXR99884.
- Glycerophosphoglycerol [extracellular space] <-> Glycerophosphoglycerol [periplasm]. Glycerophoglycerol transport via diffusion (extracellular to periplasm), encoded by k141_115_62 or k141_121_16 or k141_15_65 or k141_64_245. MetaNetX MNXR99886.
- Sn-Glycero-3-phospho-1-inositol [extracellular space] <-> Sn-Glycero-3-phospho-1-inositol [periplasm]. Glycero-3-phospho-1-inositol transport via diffusion (extracellular to periplasm), encoded by k141_115_62 or k141_121_16 or k141_15_65 or k141_64_245. Rhea 32915, 32916; MetaNetX MNXR99888.
- Glycerophosphoserine [extracellular space] <-> Glycerophosphoserine [periplasm]. Glycerophosphserine transport via diffusion (extracellular to periplasm), encoded by k141_115_62 or k141_121_16 or k141_15_65 or k141_64_245. MetaNetX MNXR99893.
- D-Glucose 6-phosphate [extracellular space] <-> D-Glucose 6-phosphate [periplasm]. Glucose 6-phosphate transport via diffusion (extracellular to periplasm), encoded by k141_115_62 or k141_121_16 or k141_15_65 or k141_64_245. MetaNetX MNXR99915.
- Alpha-D-Galactose 1-phosphate [extracellular space] <-> Alpha-D-Galactose 1-phosphate [periplasm]. D-galactose 1-phosphate transport via diffusion (extracellular to periplasm), encoded by k141_115_62 or k141_121_16 or k141_15_65 or k141_64_245. MetaNetX MNXR99923.
- D Galactosamine C6H13NO5 [extracellular space] <-> D Galactosamine C6H13NO5 [periplasm]. D Galactosamine transport transport via diffusion extracellular to periplasm, encoded by k141_115_62 or k141_121_16 or k141_15_65 or k141_64_245. MetaNetX MNXR99933.
- Beta D-Galactose [extracellular space] <-> Beta D-Galactose [periplasm]. Beta D-galactose transport via diffusion (extracellular to periplasm), encoded by k141_115_62 or k141_121_16 or k141_15_65 or k141_64_245. MetaNetX MNXR99953.
- L-Galactonate [extracellular space] <-> L-Galactonate [periplasm]. L-galactonate transport via diffusion (extracellular to periplasm), encoded by k141_115_62 or k141_121_16 or k141_15_65 or k141_64_245. MetaNetX MNXR99959.
- D-Galactonate [extracellular space] <-> D-Galactonate [periplasm]. D-galactonate transport via diffusion (extracellular to periplasm), encoded by k141_115_62 or k141_121_16 or k141_15_65 or k141_64_245. MetaNetX MNXR99961.
- D-Galactarate [extracellular space] <-> D-Galactarate [periplasm]. D-galactarte transport via diffusion (extracellular to periplasm), encoded by k141_115_62 or k141_121_16 or k141_15_65 or k141_64_245. Rhea 28478, 28479; MetaNetX MNXR99963.
- Galactitol [extracellular space] <-> Galactitol [periplasm]. Galactitol transport via diffusion (extracellular to periplasm), encoded by k141_115_62 or k141_121_16 or k141_15_65 or k141_64_245. Rhea 33143, 33144; MetaNetX MNXR100019.
- D-Galacturonate [extracellular space] <-> D-Galacturonate [periplasm]. D-galacturonate transport via diffusion (extracellular to periplasm), encoded by k141_115_62 or k141_121_16 or k141_15_65 or k141_64_245. MetaNetX MNXR100021.
- D-Galactose [extracellular space] <-> D-Galactose [periplasm]. D-galactose transport via diffusion (extracellular to periplasm), encoded by k141_115_62 or k141_121_16 or k141_15_65 or k141_64_245. Rhea 34915, 34916; MetaNetX MNXR100025.
- D-Glucosamine 6-phosphate [extracellular space] <-> D-Glucosamine 6-phosphate [periplasm]. D-glucosamine 6-phosphate transport via diffusion (extracellular to periplasm), encoded by k141_115_62 or k141_121_16 or k141_15_65 or k141_64_245. MetaNetX MNXR100031.
- D-Glucosamine [extracellular space] <-> D-Glucosamine [periplasm]. D-glucosamine transport via diffusion (extracellular to periplasm), encoded by k141_115_62 or k141_121_16 or k141_15_65 or k141_64_245. MetaNetX MNXR100035.
- Gamma-butyrobetaine [extracellular space] <-> Gamma-butyrobetaine [periplasm]. Gamma-butyrobetaine transport via diffusion (extracellular to periplasm), encoded by k141_115_62 or k141_121_16 or k141_15_65 or k141_64_245. Rhea 32835, 32836; MetaNetX MNXR100053.
- GDP [extracellular space] <-> GDP [periplasm]. GDP transport via diffusion (extracellular to periplasm), encoded by k141_115_62 or k141_121_16 or k141_15_65 or k141_64_245. MetaNetX MNXR100096.
- D-Gluconate [extracellular space] <-> D-Gluconate [periplasm]. D-gluconate transport via diffusion (extracellular to periplasm), encoded by k141_115_62 or k141_121_16 or k141_15_65 or k141_64_245. MetaNetX MNXR100210.
- D-Glucarate [extracellular space] <-> D-Glucarate [periplasm]. D-glucarate transport via diffusion (extracellular to periplasm), encoded by k141_115_62 or k141_121_16 or k141_15_65 or k141_64_245. Rhea 28474, 28475; MetaNetX MNXR100222.
- D-Glucuronate 1-phosphate [extracellular space] <-> D-Glucuronate 1-phosphate [periplasm]. D-glucuronate 1-phosphate transport via diffusion (extracellular to periplasm), encoded by k141_115_62 or k141_121_16 or k141_15_65 or k141_64_245. MetaNetX MNXR100231.
- D-Glucuronate [extracellular space] <-> D-Glucuronate [periplasm]. D-glucuronat transport via diffusion (extracellular to periplasm), encoded by k141_115_62 or k141_121_16 or k141_15_65 or k141_64_245. MetaNetX MNXR100235.
- D-Glucose [extracellular space] <-> D-Glucose [periplasm]. Glucose transport via diffusion (extracellular to periplasm), encoded by k141_115_62 or k141_121_16 or k141_15_65 or k141_64_245. MetaNetX MNXR100188.
- L-Glutamine [extracellular space] <-> L-Glutamine [periplasm]. L-glutamine transport via diffusion (extracellular to periplasm), encoded by k141_115_62 or k141_121_16 or k141_15_65 or k141_64_245. MetaNetX MNXR100259.
- L-Glutamate [extracellular space] <-> L-Glutamate [periplasm]. L-glutamate transport via diffusion (extracellular to periplasm), encoded by k141_115_62 or k141_121_16 or k141_15_65 or k141_64_245. MetaNetX MNXR100301.
- D-Glyceraldehyde [extracellular space] <-> D-Glyceraldehyde [periplasm]. Glyceraldehyde transport via diffusion (extracellular to periplasm), encoded by k141_115_62 or k141_121_16 or k141_15_65 or k141_64_245. MetaNetX MNXR100311.